One subsystem of Path2Models BMID000000141728, a genome-scale metabolic model of Methanosphaerula palustris (strain ATCC BAA-1556 / DSM 19958 / E1-9c): 2 reactions and 2 genes.
The model assigns no subsystems; reactions are grouped by the KEGG pathway of their KEGG reaction, so a group may be only a fragment of its pathway. Arrows are two-way because the pipeline did not curate directions.

1. acetyl-CoA:acetoacetyl-CoA C-acetyltransferase (thioester-hydrolysing, carboxymethyl-forming), EC 2.3.3.10, 4.1.3.5
   H(+) + CoA + (3S)-3-hydroxy-3-methylglutaryl-CoA(5-) <=> acetoacetyl-CoA(4-) + H2O + acetyl-CoA(4-)  (intracellular)
   Genes: MPAL_RS12520 [Mpal_2510]

2. Acetyl-CoA:acetyl-CoA C-acetyltransferase, EC 2.3.1.16, 2.3.1.9
   CoA + acetoacetyl-CoA(4-) <=> 2 acetyl-CoA(4-)  (intracellular)
   Genes: MPAL_RS12515 [Mpal_2509]

Subsystem: Synthesis and degradation of ketone bodies